Pathway: 2-Oxocarboxylic acid metabolism - Brochothrix thermosphacta
KEGG pathway bths01210
Organism: Brochothrix thermosphacta (Prokaryotes > Bacteria > Bacilli > Brochothrix)
Genes are placed on KEGG's reference pathway by orthology. The organism may not use every step.
Class: Pathway map

2-Oxocarboxylic acids, also called 2-oxo acids and alpha-keto acids, are the most elementary set of metabolites that includes pyruvate (2-oxopropanoate), 2-oxobutanoate, oxaloacetate (2-oxosuccinate) and 2-oxoglutarate. This diagram illustrates the architecture of chain extension and modification reaction modules for 2-oxocarboxylic acids. The chain extension module RM001 is a tricarboxylic pathway where acetyl-CoA derived carbon is used to extend the chain length by one. The chain modification modules RM002 (including RM032) and RM033, together with a reductive amination step (RC00006 or RC00036), generate basic and branched-chain amino acids, respectively. The modification module RM030 is used in the biosynthesis of glucosinolates, a class of plant secondary metabolites, for conversion to oxime followed by addition of thio-glucose moiety. Furthermore, the chain extension from 2-oxoadipate to 2-oxosuberate is followed by coenzyme B biosynthesis in methonogenic archaea.

[Valine/isoleucine biosynthesis, pyruvate => valine / 2-oxobutanoate => isoleucine (module M00019, complete in this genome)]
Step 1: Pyruvate => (S)-2-Acetolactate. (S)-2-Acetolactate + CO2 <=> 2 Pyruvate (R00226, EC 2.2.1.6). Catalysed by acetolactate synthase I/II/III large subunit: ilvB (CNY62_02115), CNY62_05720, CNY62_11360; acetolactate synthase I/III small subunit: ilvN (CNY62_02110).
Step 2: (S)-2-Acetolactate <=> 3-Hydroxy-3-methyl-2-oxobutanoic acid (R05071, EC 1.1.1.86). Catalysed by ketol-acid reductoisomerase: CNY62_02105.
Step 3: 3-Hydroxy-3-methyl-2-oxobutanoic acid => (R)-2,3-Dihydroxy-3-methylbutanoate. (R)-2,3-Dihydroxy-3-methylbutanoate + NADP+ <=> 3-Hydroxy-3-methyl-2-oxobutanoic acid + NADPH + H+ (R04440, EC 1.1.1.86). Catalysed by ketol-acid reductoisomerase: CNY62_02105.
Alternative to steps 2-3: (S)-2-Acetolactate => (R)-2,3-Dihydroxy-3-methylbutanoate. (R)-2,3-Dihydroxy-3-methylbutanoate + NADP+ <=> (S)-2-Acetolactate + NADPH + H+ (R04439, EC 1.1.1.86). Catalysed by ketol-acid reductoisomerase: CNY62_02105.
Step 4: (R)-2,3-Dihydroxy-3-methylbutanoate => 3-Methyl-2-oxobutanoic acid. (R)-2,3-Dihydroxy-3-methylbutanoate <=> 3-Methyl-2-oxobutanoic acid + H2O (R04441, EC 4.2.1.9). Catalysed by dihydroxy-acid dehydratase: ilvD (CNY62_02120).
Step 5: 3-Methyl-2-oxobutanoic acid <=> L-Valine. L-Valine + 2-Oxoglutarate <=> 3-Methyl-2-oxobutanoic acid + L-Glutamate (R01214, EC 2.6.1.42). Catalysed by branched-chain amino acid aminotransferase: CNY62_10825.
Step 6: New starting compound: 2-Oxobutanoate => (S)-2-Aceto-2-hydroxybutanoate. Pyruvate + 2-Oxobutanoate <=> (S)-2-Aceto-2-hydroxybutanoate + CO2 (R08648, EC 2.2.1.6). Catalysed by acetolactate synthase I/II/III large subunit: ilvB, CNY62_05720, CNY62_11360; acetolactate synthase I/III small subunit: ilvN.
Step 7: (S)-2-Aceto-2-hydroxybutanoate <=> (R)-3-Hydroxy-3-methyl-2-oxopentanoate (R05069, EC 1.1.1.86). Catalysed by ketol-acid reductoisomerase: CNY62_02105.
Step 8: (R)-3-Hydroxy-3-methyl-2-oxopentanoate => (R)-2,3-Dihydroxy-3-methylpentanoate. (R)-2,3-Dihydroxy-3-methylpentanoate + NADP+ <=> (R)-3-Hydroxy-3-methyl-2-oxopentanoate + NADPH + H+ (R05068, EC 1.1.1.86). Catalysed by ketol-acid reductoisomerase: CNY62_02105.
Step 9: (R)-2,3-Dihydroxy-3-methylpentanoate => (S)-3-Methyl-2-oxopentanoic acid. (R)-2,3-Dihydroxy-3-methylpentanoate <=> (S)-3-Methyl-2-oxopentanoic acid + H2O (R05070, EC 4.2.1.9). Catalysed by dihydroxy-acid dehydratase: ilvD.
Step 10: (S)-3-Methyl-2-oxopentanoic acid <=> L-Isoleucine. L-Isoleucine + 2-Oxoglutarate <=> (S)-3-Methyl-2-oxopentanoic acid + L-Glutamate (R02199, EC 2.6.1.42). Catalysed by branched-chain amino acid aminotransferase: CNY62_10825.

[Citrate cycle, first carbon oxidation, oxaloacetate => 2-oxoglutarate (module M00010, complete in this genome)]
Step 1: Oxaloacetate + Acetyl-CoA => Citrate. Citrate + CoA <=> Acetyl-CoA + H2O + Oxaloacetate (R00351, EC 2.3.3.1). Catalysed by citrate synthase: CNY62_08805.
Step 2: Citrate => Isocitrate. Citrate <=> cis-Aconitate + H2O (R01325, EC 4.2.1.3). Catalysed by aconitate hydratase: acnA (CNY62_12660). Then: Isocitrate <=> cis-Aconitate + H2O (R01900, EC 4.2.1.3). Catalysed by aconitate hydratase: acnA. Alternatively: Citrate <=> Isocitrate (R01324, EC 4.2.1.3). Catalysed by aconitate hydratase: acnA.
Step 3: Isocitrate => 2-Oxoglutarate. Isocitrate + NADP+ <=> Oxalosuccinate + NADPH + H+ (R01899, EC 1.1.1.42). Catalysed by isocitrate dehydrogenase: CNY62_08810. Then: Oxalosuccinate <=> 2-Oxoglutarate + CO2 (R00268, EC 1.1.1.42). Catalysed by isocitrate dehydrogenase: CNY62_08810. Alternatively: Isocitrate + NADP+ <=> 2-Oxoglutarate + CO2 + NADPH + H+ (R00267, EC 1.1.1.42). Catalysed by isocitrate dehydrogenase: CNY62_08810.

[Ornithine biosynthesis, glutamate => ornithine (module M00028, complete in this genome)]
Step 1: L-Glutamate => N-Acetyl-L-glutamate. Acetyl-CoA + L-Glutamate <=> CoA + N-Acetyl-L-glutamate (R00259, EC 2.3.1.1). Catalysed by glutamate N-acetyltransferase / amino-acid N-acetyltransferase: CNY62_02775.
Step 2: N-Acetyl-L-glutamate => N-Acetyl-L-glutamate 5-phosphate. ATP + N-Acetyl-L-glutamate <=> ADP + N-Acetyl-L-glutamate 5-phosphate (R02649, EC 2.7.2.8). Catalysed by acetylglutamate kinase: argB (CNY62_02770).
Step 3: N-Acetyl-L-glutamate 5-phosphate => N-Acetyl-L-glutamate 5-semialdehyde. N-Acetyl-L-glutamate 5-semialdehyde + Orthophosphate + NADP+ <=> N-Acetyl-L-glutamate 5-phosphate + NADPH + H+ (R03443, EC 1.2.1.38). Catalysed by N-acetyl-gamma-glutamyl-phosphate reductase: CNY62_02780.
Step 4: N-Acetyl-L-glutamate 5-semialdehyde => N-Acetylornithine. N-Acetylornithine + 2-Oxoglutarate <=> N-Acetyl-L-glutamate 5-semialdehyde + L-Glutamate (R02283, EC 2.6.1.11). Catalysed by acetylornithine/N-succinyldiaminopimelate aminotransferase: CNY62_02765.
Step 5: N-Acetylornithine => L-Ornithine. N-Acetylornithine + L-Glutamate <=> L-Ornithine + N-Acetyl-L-glutamate (R02282, EC 2.3.1.35). Catalysed by glutamate N-acetyltransferase / amino-acid N-acetyltransferase: CNY62_02775.

[Leucine biosynthesis, 2-oxoisovalerate => 2-oxoisocaproate (module M00432, complete in this genome)]
Step 1: 3-Methyl-2-oxobutanoic acid + Acetyl-CoA => alpha-Isopropylmalate. alpha-Isopropylmalate + CoA <=> Acetyl-CoA + 3-Methyl-2-oxobutanoic acid + H2O (R01213, EC 2.3.3.13). Catalysed by 2-isopropylmalate synthase: CNY62_02100.
Step 2: alpha-Isopropylmalate => (2R,3S)-3-Isopropylmalate. alpha-Isopropylmalate <=> 2-Isopropylmaleate + H2O (R03968, EC 4.2.1.33). Catalysed by 3-isopropylmalate/(R)-2-methylmalate dehydratase large subunit: leuC (CNY62_02090); 3-isopropylmalate/(R)-2-methylmalate dehydratase small subunit: leuD (CNY62_02085). Then: (2R,3S)-3-Isopropylmalate <=> 2-Isopropylmaleate + H2O (R04001, EC 4.2.1.33). Catalysed by 3-isopropylmalate/(R)-2-methylmalate dehydratase large subunit: leuC; 3-isopropylmalate/(R)-2-methylmalate dehydratase small subunit: leuD.
Step 3: (2R,3S)-3-Isopropylmalate => 4-Methyl-2-oxopentanoate. (2R,3S)-3-Isopropylmalate + NAD+ <=> (2S)-2-Isopropyl-3-oxosuccinate + NADH + H+ (R04426, EC 1.1.1.85). Catalysed by 3-isopropylmalate dehydrogenase: leuB (CNY62_02095). Then: 4-Methyl-2-oxopentanoate + CO2 <=> (2S)-2-Isopropyl-3-oxosuccinate (R01652). Non-enzymatic.

[Isoleucine biosynthesis, pyruvate => 2-oxobutanoate (module M00535, partly present)]
Step 1: Pyruvate => (R)-2-Methylmalate. Reaction R07399. No gene is listed for this step.
Step 2: (R)-2-Methylmalate => 2-Methylmaleate. (R)-2-Methylmalate <=> 2-Methylmaleate + H2O (R03896, EC 4.2.1.35). Catalysed by 3-isopropylmalate/(R)-2-methylmalate dehydratase large subunit: leuC; 3-isopropylmalate/(R)-2-methylmalate dehydratase small subunit: leuD.
Step 3: 2-Methylmaleate => D-erythro-3-Methylmalate. 2-Methylmaleate + H2O <=> D-erythro-3-Methylmalate (R03898, EC 4.2.1.35). Catalysed by 3-isopropylmalate/(R)-2-methylmalate dehydratase large subunit: leuC; 3-isopropylmalate/(R)-2-methylmalate dehydratase small subunit: leuD.
Step 4: D-erythro-3-Methylmalate => 2-Oxobutanoate. 2-Oxobutanoate + CO2 + NADH + H+ <=> D-erythro-3-Methylmalate + NAD+ (R00994, EC 1.1.1.85). Catalysed by 3-isopropylmalate dehydrogenase: leuB.

[Further reactions]
L-Aspartate => 4-Phospho-L-aspartate. ATP + L-Aspartate <=> ADP + 4-Phospho-L-aspartate (R00480, EC 2.7.2.4). Catalysed by aspartate kinase: CNY62_02760, CNY62_12435.
4-Phospho-L-aspartate => L-Aspartate 4-semialdehyde. L-Aspartate 4-semialdehyde + Orthophosphate + NADP+ <=> 4-Phospho-L-aspartate + NADPH + H+ (R02291, EC 1.2.1.11). Catalysed by aspartate-semialdehyde dehydrogenase: CNY62_12440.
Links 2-Oxoglutarate + L-Phenylalanine and L-Glutamate + Phenylpyruvate. L-Phenylalanine + 2-Oxoglutarate <=> Phenylpyruvate + L-Glutamate (R00694, EC 2.6.1.1). Catalysed by aspartate aminotransferase: CNY62_10655.
Links 2-Oxoglutarate + L-Tyrosine and L-Glutamate + 3-(4-Hydroxyphenyl)pyruvate. L-Tyrosine + 2-Oxoglutarate <=> 3-(4-Hydroxyphenyl)pyruvate + L-Glutamate (R00734, EC 2.6.1.1). Catalysed by aspartate aminotransferase: CNY62_10655.
2-Oxoglutarate => Succinyl-CoA. 2-Oxoglutarate + CoA + NAD+ <=> Succinyl-CoA + CO2 + NADH + H+ (R08549, EC 1.2.1.105). Catalysed by dihydrolipoyl dehydrogenase: lpdA (CNY62_01975), lpdA (CNY62_02650).
2-Oxoadipate => Glutaryl-CoA. 2-Oxoadipate + CoA + NAD+ <=> Glutaryl-CoA + CO2 + NADH + H+ (R01933, EC 1.2.1.-). Catalysed by dihydrolipoyl dehydrogenase: lpdA.
Pyruvate => Acetyl-CoA. Pyruvate + CoA + NAD+ <=> Acetyl-CoA + CO2 + NADH + H+ (R00209, EC 1.2.1.104). Catalysed by pyruvate dehydrogenase E1 component subunit alpha: pdhA (CNY62_02665); pyruvate dehydrogenase E1 component subunit beta: CNY62_02660; dihydrolipoyl dehydrogenase: lpdA; pyruvate dehydrogenase E2 component (dihydrolipoyllysine-residue acetyltransferase): CNY62_02655.
(S)-2-Acetolactate => (R)-Acetoin. (S)-2-Acetolactate <=> (R)-Acetoin + CO2 (R02948, EC 4.1.1.5). Catalysed by acetolactate decarboxylase: budA (CNY62_11365).
3-Methyl-2-oxobutanoic acid => 2-Methylpropanoyl-CoA. 3-Methyl-2-oxobutanoic acid + CoA + NAD+ <=> 2-Methylpropanoyl-CoA + CO2 + NADH + H+ (R01210, EC 1.2.1.25). Catalysed by 2-oxoisovalerate dehydrogenase E1 component subunit alpha: CNY62_01970; 2-oxoisovalerate dehydrogenase E1 component subunit beta: CNY62_01965; dihydrolipoyl dehydrogenase: lpdA; 2-oxoisovalerate dehydrogenase E2 component (dihydrolipoyl transacylase): CNY62_01960.
2-Oxobutanoate <=> (S)-2-Aminobutanoate. (S)-2-Aminobutanoate + 2-Oxoglutarate <=> 2-Oxobutanoate + L-Glutamate (R10991, EC 2.6.1.42). Catalysed by branched-chain amino acid aminotransferase: CNY62_10825.
(S)-3-Methyl-2-oxopentanoic acid => (S)-2-Methylbutanoyl-CoA. (S)-3-Methyl-2-oxopentanoic acid + CoA + NAD+ <=> (S)-2-Methylbutanoyl-CoA + CO2 + NADH + H+ (R03171, EC 1.2.1.25). Catalysed by 2-oxoisovalerate dehydrogenase E1 component subunit alpha: CNY62_01970; 2-oxoisovalerate dehydrogenase E1 component subunit beta: CNY62_01965; dihydrolipoyl dehydrogenase: lpdA; 2-oxoisovalerate dehydrogenase E2 component (dihydrolipoyl transacylase): CNY62_01960.
Oxaloacetate <=> L-Aspartate. L-Aspartate + 2-Oxoglutarate <=> Oxaloacetate + L-Glutamate (R00355, EC 2.6.1.1). Catalysed by aspartate aminotransferase: CNY62_10655.
alpha-Isopropylmalate => (2R,3S)-3-Isopropylmalate. (2R,3S)-3-Isopropylmalate <=> alpha-Isopropylmalate (R10170, EC 4.2.1.33). Catalysed by 3-isopropylmalate/(R)-2-methylmalate dehydratase large subunit: leuC; 3-isopropylmalate/(R)-2-methylmalate dehydratase small subunit: leuD.
(2R,3S)-3-Isopropylmalate => 4-Methyl-2-oxopentanoate. (2R,3S)-3-Isopropylmalate + NAD+ <=> 4-Methyl-2-oxopentanoate + CO2 + NADH + H+ (R10052, EC 1.1.1.85). Catalysed by 3-isopropylmalate dehydrogenase: leuB.
4-Methyl-2-oxopentanoate <=> L-Leucine. L-Leucine + 2-Oxoglutarate <=> 4-Methyl-2-oxopentanoate + L-Glutamate (R01090, EC 2.6.1.42). Catalysed by branched-chain amino acid aminotransferase: CNY62_10825.
4-Methyl-2-oxopentanoate => 3-Methylbutanoyl-CoA. 4-Methyl-2-oxopentanoate + CoA + NAD+ <=> 3-Methylbutanoyl-CoA + CO2 + NADH + H+ (R01651, EC 1.2.1.25). Catalysed by 2-oxoisovalerate dehydrogenase E1 component subunit alpha: CNY62_01970; 2-oxoisovalerate dehydrogenase E1 component subunit beta: CNY62_01965; dihydrolipoyl dehydrogenase: lpdA; 2-oxoisovalerate dehydrogenase E2 component (dihydrolipoyl transacylase): CNY62_01960.
2-(2'-Methylthio)ethylmalic acid <=> 3-(2'-Methylthio)ethylmalic acid (R08620, EC 4.2.1.170). Catalysed by 3-isopropylmalate/(R)-2-methylmalate dehydratase large subunit: leuC.
Links 2-Oxo-5-methylthiopentanoic acid and Homomethionine. 2-Oxo-5-methylthiopentanoic acid + L-Amino acid <=> Homomethionine + 2-Oxo acid (R08622, EC 2.6.1.-). Catalysed by branched-chain amino acid aminotransferase: CNY62_10825.
2-(3'-Methylthio)propylmalic acid <=> 3-(3'-Methylthio)propylmalic acid (R08624, EC 4.2.1.170). Catalysed by 3-isopropylmalate/(R)-2-methylmalate dehydratase large subunit: leuC.
Links 2-Oxo-6-methylthiohexanoic acid and Dihomomethionine. 2-Oxo-6-methylthiohexanoic acid + L-Amino acid <=> Dihomomethionine + 2-Oxo acid (R08626, EC 2.6.1.-). Catalysed by branched-chain amino acid aminotransferase: CNY62_10825.
2-(4'-Methylthio)butylmalic acid <=> 3-(4'-Methylthio)butylmalic acid (R08628, EC 4.2.1.170). Catalysed by 3-isopropylmalate/(R)-2-methylmalate dehydratase large subunit: leuC.
2-(5'-Methylthio)pentylmalic acid <=> 3-(5'-Methylthio)pentylmalic acid (R08634, EC 4.2.1.170). Catalysed by 3-isopropylmalate/(R)-2-methylmalate dehydratase large subunit: leuC.
2-(6'-Methylthio)hexylmalic acid <=> 3-(6'-Methylthio)hexylmalic acid (R08641, EC 4.2.1.170). Catalysed by 3-isopropylmalate/(R)-2-methylmalate dehydratase large subunit: leuC.
2-(7'-Methylthio)heptylmalic acid <=> 3-(7'-Methylthio)heptylmalic acid (R08645, EC 4.2.1.170). Catalysed by 3-isopropylmalate/(R)-2-methylmalate dehydratase large subunit: leuC.

[Modules complete in this genome]
Valine/isoleucine biosynthesis, pyruvate => valine / 2-oxobutanoate => isoleucine (M00019)
Ornithine biosynthesis, glutamate => ornithine (M00028)
Citrate cycle, first carbon oxidation, oxaloacetate => 2-oxoglutarate (M00010)
Leucine biosynthesis, 2-oxoisovalerate => 2-oxoisocaproate (M00432)
Pyruvate oxidation, pyruvate => acetyl-CoA (M00307)

[Related pathways]
Citrate cycle (TCA cycle); Arginine biosynthesis; Alanine, aspartate and glutamate metabolism; Glycine, serine and threonine metabolism; Cysteine and methionine metabolism; Valine, leucine and isoleucine biosynthesis; Lysine biosynthesis; Lysine degradation; Pyruvate metabolism; Propanoate metabolism; Methane metabolism
